One subsystem of AGORA2 Klebsiella sp 4 1 44FAA, a genome-scale metabolic model of Klebsiella sp 4 1 44FAA, version 2.01: 10 reactions and 10 genes.
Reactions are grouped by the subsystem they have in other AGORA2 strains.

1. 3-methyl-2-oxobutanoate hydroxymethyltransferase, EC 2.1.2.11
   3-methyl-2-oxobutanoate + H2O + 5,10-Methylenetetrahydrofolate => 2-Dehydropantoate + 5,6,7,8-Tetrahydrofolate  (cytoplasm)
   Genes: HMPREF1024_RS07040

2. 2 dehydropantoate 2 reductase, EC 1.1.1.169
   2-Dehydropantoate + H+ + NADPH <=> NADP+ + (R)-Pantoate  (cytoplasm)
   Genes: HMPREF1024_RS02555 or HMPREF1024_RS09380 or HMPREF1024_RS19850

3. pantothenate synthase, EC 6.3.2.1
   beta-alanine + ATP + (R)-Pantoate => AMP + H+ + (R)-Pantothenate + Diphosphate  (cytoplasm)
   Genes: HMPREF1024_RS07045

4. Pantothenate Kinase, EC 2.7.1.33
   ATP + (R)-Pantothenate => D-4-Phosphopantothenate + ADP + H+  (cytoplasm)
   Genes: HMPREF1024_RS00845

5. Phosphopantothenate-Cysteine Ligase, EC 6.3.2.-, 6.3.2.5
   D-4-Phosphopantothenate + ATP + L-cysteine => N-((R)-4-Phosphopantothenoyl)-L-cysteine + AMP + H+ + Diphosphate  (cytoplasm)

6. Phosphopantothenoylcysteine Decarboxylase, EC 4.1.1.36
   N-((R)-4-Phosphopantothenoyl)-L-cysteine + H+ => CO2 + Pantetheine 4-phosphate  (cytoplasm)

7. Phosphopantetheine Adenylyltransferase (Ec 2.7.7.3)
   ATP + H+ + Pantetheine 4-phosphate => Dephospho-CoA + Diphosphate  (cytoplasm)
   Genes: HMPREF1024_RS11300

8. Dephospho Coenzyme A Kinase, EC 2.7.1.24
   ATP + Dephospho-CoA => ADP + CoA + H+  (cytoplasm)
   Genes: HMPREF1024_RS07210

9. acyl-carrier protein synthase, EC 2.7.8.7
   apoprotein + CoA => acyl carrier protein + H+ + adenosine 3,5-bismonophosphate(4-)  (cytoplasm)
   Genes: HMPREF1024_RS05135

10. [acyl-carrier-protein] phosphodiesterase, EC 3.1.4.14
   acyl carrier protein + H2O => apoprotein + H+ + Pantetheine 4-phosphate  (cytoplasm)
   Genes: HMPREF1024_RS19965

Genes: HMPREF1024_RS05135, HMPREF1024_RS19965, HMPREF1024_RS07210, HMPREF1024_RS02555, HMPREF1024_RS09380, HMPREF1024_RS19850, HMPREF1024_RS07040, HMPREF1024_RS07045, HMPREF1024_RS00845, HMPREF1024_RS11300

Subsystem: CoA synthesis